Lactobacillus gasseri ATCC 33323 (idlip/cg-pipeline): Squalene and cholesterol synthesis
Organism: Lactobacillus gasseri ATCC 33323 = JCM 1131
5 reactions and 5 genes.

reaction | equation | compartment | EC | gene rule | PMID
Hydroxymethylglutaryl CoA synthase | CoA + H+ + Hydroxymethylglutaryl-CoA ⇌ Acetoacetyl-CoA + Acetyl-CoA + H2O | cytoplasm | 2.3.3.10 | 324831.17.peg.1365 | -
Mevalonate Kinase (ATP) Cytosol | ATP + (R)-mevalonate → (R)-5-phosphonatomevalonate(3-) + ADP + H+ | cytoplasm | - | 324831.17.peg.1026 | -
Phosphomevalonate Kinase, Cytosol | (R)-5-phosphonatomevalonate(3-) + ATP → (R)-5-Diphosphomevalonate + ADP | cytoplasm | - | 324831.17.peg.1028 | -
Diphosphomevalonate Decarboxylase, Cytosol | (R)-5-Diphosphomevalonate + ATP → ADP + CO2 + Isopentenyl diphosphate + phosphate | cytoplasm | - | 324831.17.peg.1027 | -
Isopentenyl-Diphosphate D-Isomerase | Isopentenyl diphosphate ⇌ Dimethylallyl diphosphate | cytoplasm | 5.3.3.2 | 324831.17.peg.1029 | -

Genes: 324831.17.peg.1027, 324831.17.peg.1365, 324831.17.peg.1029, 324831.17.peg.1026, 324831.17.peg.1028